Streptomycin biosynthesis in Capnocytophaga sp. ChDC OS43
Subsystem of 209053.3 (emmamglass/ProbioticsAndWomensHealth), a genome-scale metabolic model of Capnocytophaga sp. ChDC OS43. It holds 5 reactions and 6 genes.
The model file names no subsystems; reactions are grouped by the subsystem or pathway that their identifiers have in BiGG, VMH, KEGG or MetaCyc, so a group may be only a fragment of its pathway.
The model names genes by KEGG entries, such as bfm:BP422_03770. These are probably homologs, not this organism's own genes.

1. Hexokinase, EC 2.7.1.1, 2.7.1.2
   ATP + D-Glucose ⇌ ADP + H+ + D-glucose-6-phosphate  (cytosol)
   Genes: bfm:BP422_03770 or myl:C3E77_01360

2. Dttp:Alpha-D-Glucose-1-Phosphate Thymidylyltransferase, EC 2.7.7.24
   Glucose-1-phosphate + TTP ⇌ PPi + dTDPglucose  (cytosol)
   Genes: capn:CBG49_07795

3. Dtdp-Glucose 4,6-Dehydratase, EC 4.2.1.46
   dTDPglucose → dTDP-4-oxo-6-deoxy-D-glucose + H2O  (cytosol)
   Genes: capn:CBG49_06905

4. dTDP-4-dehydro-6-deoxy-D-glucose 3,5-epimerase, EC 5.1.3.13
   dTDP-4-oxo-6-deoxy-D-glucose ⇌ dTDP-4-oxo-L-rhamnose  (cytosol)
   Genes: capn:CBG49_04055

5. Dtdp-4-Dehydrorhamnose Reductase, EC 1.1.1.133
   NADPH + H+ + dTDP-4-oxo-L-rhamnose ⇌ dTDP-rhamnose + NADP  (cytosol)
   Genes: capn:CBG49_04275

Genes: capn:CBG49_06905, bfm:BP422_03770, myl:C3E77_01360, capn:CBG49_04055, capn:CBG49_04275, capn:CBG49_07795